AGORA2 Streptococcus mitis SK575: Peptide metabolism
Organism: Streptococcus mitis SK575
19 reactions and 4 genes.

reaction | equation | compartment | EC | gene rule | PMID
alpha-Amino-acid-ester aminoacylhydrolase | alpha-Amino acid ester + Water <=> alpha-Amino acid + proton + alcohol | cytosol | - | WP_000290666.1 | -
Hydrolysis of L-alanyl-L-aspartate | L-alanyl-L-aspartate + Water <=> L-alanine + L-aspartate | cytosol | 3.4.11.23 | (WP_000631542.1 or HMPREF1048_RS05000) or HMPREF1048_RS09350 | -
Hydrolysis of L-alanyl-L-glutamine | L-alanyl-L-glutamine + Water <=> L-alanine + L-glutamine | cytosol | 3.4.11.23 | (WP_000631542.1 or HMPREF1048_RS05000) or HMPREF1048_RS09350 | -
Hydrolysis of L-alanyl-L-glutamate | L-alanyl-L-glutamate + Water <=> L-alanine + L-glutamate | cytosol | 3.4.11.23 | (HMPREF1048_RS05000 or WP_000631542.1) or HMPREF1048_RS09350 | -
Hydrolysis of L-alanylglycine | L-alanylglycine + Water <=> L-alanine + Glycine | cytosol | 3.4.11.23 | (HMPREF1048_RS05000 or WP_000631542.1) or HMPREF1048_RS09350 | -
Hydrolysis of L-alanyl-L-histidine | L-alanyl-L-histidine + Water <=> L-alanine + L-histidine | cytosol | 3.4.11.23 | (HMPREF1048_RS05000 or WP_000631542.1) or HMPREF1048_RS09350 | -
Hydrolysis of L-alanyl-L-leucine | L-alanyl-L-leucine + Water <=> L-alanine + L-leucine | cytosol | 3.4.11.23 | (HMPREF1048_RS05000 or WP_000631542.1) or HMPREF1048_RS09350 | -
Hydrolysis of L-alanyl-L-threonine | L-alanyl-L-threonine + Water <=> L-alanine + L-threonine | cytosol | 3.4.11.23 | (WP_000631542.1 or HMPREF1048_RS05000) or HMPREF1048_RS09350 | -
Hydrolysis of L-methionyl-L-alanine | Water + L-methionyl-L-alanine <=> L-alanine + L-methionine | cytosol | 3.4.11.23 | (WP_000631542.1 or HMPREF1048_RS05000) or HMPREF1048_RS09350 | -
Hydrolysis of Glycyl-L-methionine | Glycyl-L-methionine + Water <=> Glycine + L-methionine | cytosol | 3.4.11.23 | (WP_000631542.1 or HMPREF1048_RS05000) or HMPREF1048_RS09350 | -
Hydrolysis of Glycyl-L-asparagine | Glycyl-L-asparagine + Water <=> L-asparagine + Glycine | cytosol | 3.4.11.23 | (WP_000631542.1 or HMPREF1048_RS05000) or HMPREF1048_RS09350 | -
Hydrolysis of Glycyl-L-aspartate | Glycyl-L-aspartate + Water <=> L-aspartate + Glycine | cytosol | 3.4.11.23 | (WP_000631542.1 or HMPREF1048_RS05000) or HMPREF1048_RS09350 | -
Hydrolysis of Glycyl-L-glutamine | Glycyl-L-glutamine + Water <=> L-glutamine + Glycine | cytosol | 3.4.11.23 | (WP_000631542.1 or HMPREF1048_RS05000) or HMPREF1048_RS09350 | -
Hydrolysis of Glycyl-L-glutamate | Glycyl-L-glutamate + Water <=> L-glutamate + Glycine | cytosol | 3.4.11.23 | (HMPREF1048_RS05000 or WP_000631542.1) or HMPREF1048_RS09350 | -
Hydrolysis of Glycylleucine | Glycylleucine + Water <=> Glycine + L-leucine | cytosol | 3.4.11.2 | (WP_000631542.1 or HMPREF1048_RS05000) or HMPREF1048_RS09350 | -
Hydrolysis of Glycylphenylalanine | Glycylphenylalanine + Water <=> Glycine + L-phenylalanine | cytosol | 3.4.11.2 | (WP_000631542.1 or HMPREF1048_RS05000) or HMPREF1048_RS09350 | -
Hydrolysis of Prolylglycine | Glycylproline + Water <=> Glycine + L-proline | cytosol | 3.4.13.18 | (HMPREF1048_RS05000 or WP_000631542.1) or HMPREF1048_RS09350 | -
Hydrolysis of Glycyl-L-tyrosine | Glycyl-L-tyrosine + Water <=> Glycine + L-tyrosine | cytosol | 3.4.11.23 | (HMPREF1048_RS05000 or WP_000631542.1) or HMPREF1048_RS09350 | -
Gly-Cys aminopeptidase | Gly-Cys + Water => L-cysteine + Glycine | cytosol | - | (HMPREF1048_RS05000 or WP_000631542.1) or HMPREF1048_RS09350 | -